Metabolic pathways - Gordonia phthalatica (part 3 of 5)
KEGG pathway goq01100
Organism: Gordonia phthalatica (Prokaryotes > Bacteria > Actinomycetota > Gordonia)
Projected from a reference pathway through KEGG orthologs, so not all of it need apply to this organism.
Only part of this genome's gene assignments is listed here.

Cobalamin biosynthesis, cobyrinate a,c-diamide => cobalamin (module M00122, partly present)
Step 1: Cob(II)yrinate a,c diamide <=> Adenosyl cobyrinate a,c diamide. 2 ATP + 2 Cob(II)yrinate a,c diamide + [Reduced NADPH---hemoprotein reductase] <=> 2 Triphosphate + 2 Adenosyl cobyrinate a,c diamide + [Oxidized NADPH---hemoprotein reductase] (R12184, EC 2.5.1.17). Catalysed by cob(I)alamin adenosyltransferase: ACH46_07260.
Step 2: Adenosyl cobyrinate a,c diamide <=> Adenosyl cobyrinate hexaamide. Adenosyl cobyrinate a,c diamide + 4 L-Glutamine + 4 ATP + 4 H2O <=> Adenosyl cobyrinate hexaamide + 4 L-Glutamate + 4 Orthophosphate + 4 ADP (R05225, EC 6.3.5.10). Catalysed by adenosylcobyric acid synthase: ACH46_17970.
Step 3: Adenosyl cobyrinate hexaamide <=> Adenosyl cobinamide. ATP + Adenosyl cobyrinate hexaamide + (R)-1-Aminopropan-2-ol <=> ADP + Orthophosphate + Adenosyl cobinamide (R07302, EC 6.3.1.10). Catalysed by adenosylcobinamide-phosphate synthase: ACH46_12940.
Step 4: Adenosyl cobinamide <=> Adenosyl cobinamide phosphate. Reaction R05221 or R06558.
Alternative to steps 3-4: Adenosyl cobyrinate hexaamide <=> Adenosyl cobinamide phosphate. Adenosyl cobyrinate hexaamide + D-1-Aminopropan-2-ol O-phosphate + ATP <=> Adenosyl cobinamide phosphate + ADP + Orthophosphate (R06529, EC 6.3.1.10). Catalysed by adenosylcobinamide-phosphate synthase: ACH46_12940.
Step 5: Adenosyl cobinamide phosphate <=> Adenosine-GDP-cobinamide. Reaction R05222.
Step 6: New starting compound: Dimethylbenzimidazole <=> N1-(5-Phospho-alpha-D-ribosyl)-5,6-dimethylbenzimidazole. Nicotinate D-ribonucleotide + Dimethylbenzimidazole <=> Nicotinate + N1-(5-Phospho-alpha-D-ribosyl)-5,6-dimethylbenzimidazole + H+ (R04148, EC 2.4.2.21). Catalysed by nicotinate-nucleotide--dimethylbenzimidazole phosphoribosyltransferase: ACH46_12745.
Step 7: N1-(5-Phospho-alpha-D-ribosyl)-5,6-dimethylbenzimidazole <=> alpha-Ribazole. Reaction R04594.
Step 8: Adenosine-GDP-cobinamide + alpha-Ribazole <=> Cobamide coenzyme. Cobamide coenzyme + GMP <=> Adenosine-GDP-cobinamide + alpha-Ribazole (R05223, EC 2.7.8.26). Catalysed by adenosylcobinamide-GDP ribazoletransferase: ACH46_12750.

Glyoxylate cycle (module M00012, partly present)
Step 1: Acetyl-CoA + Oxaloacetate <=> Citrate. Reaction R00351 (ACH46_03960, ACH46_06395, ACH46_06730), as in step 1 of module M00010.
Step 2: Citrate <=> cis-Aconitate. Reaction R01325 (acnA), as in step 2 of module M00010.
Step 3: cis-Aconitate <=> Isocitrate. Reaction R01900 (acnA), as in step 2 of module M00010.
Step 4: Isocitrate <=> Glyoxylate. Isocitrate <=> Succinate + Glyoxylate (R00479, EC 4.1.3.1). Catalysed by isocitrate/methylisocitrate lyase: ACH46_02620.
Step 5: Acetyl-CoA + Glyoxylate <=> (S)-Malate. (S)-Malate + CoA <=> Acetyl-CoA + H2O + Glyoxylate (R00472, EC 2.3.3.9). Catalysed by malate synthase: ACH46_11235.
Step 6: (S)-Malate <=> Oxaloacetate. Reaction R00342.

Methionine biosynthesis, aspartate => homoserine => methionine (module M00017, partly present)
Step 1: L-Aspartate <=> 4-Phospho-L-aspartate. Reaction R00480 (ACH46_01880), as in step 1 of module M00016.
Step 2: 4-Phospho-L-aspartate <=> L-Aspartate 4-semialdehyde. Reaction R02291 (ACH46_01885), as in step 2 of module M00016.
Step 3: L-Aspartate 4-semialdehyde <=> L-Homoserine. L-Homoserine + NAD+ <=> L-Aspartate 4-semialdehyde + NADH + H+ (R01773, EC 1.1.1.3). Catalysed by homoserine dehydrogenase: ACH46_07155. Alternatively: L-Homoserine + NADP+ <=> L-Aspartate 4-semialdehyde + NADPH + H+ (R01775, EC 1.1.1.3). Catalysed by homoserine dehydrogenase: ACH46_07155.
Step 4: L-Homoserine <=> O-Succinyl-L-homoserine. Reaction R01777.
Step 5: O-Succinyl-L-homoserine <=> L-Cystathionine. Reaction R03260.
Step 6: From the product of step 3: L-Homoserine <=> O-Phospho-L-homoserine. Reaction R01771.
Step 7: O-Phospho-L-homoserine <=> L-Cystathionine. Reaction R13363.
Step 8: L-Cystathionine <=> L-Homocysteine. Reaction R01286.
Step 9: L-Homocysteine <=> L-Methionine. 5-Methyltetrahydrofolate + L-Homocysteine <=> Tetrahydrofolate + L-Methionine (R00946, EC 2.1.1.13). Catalysed by 5-methyltetrahydrofolate--homocysteine methyltransferase: ACH46_10435.

Pantothenate biosynthesis, valine/L-aspartate => pantothenate (module M00119, partly present)
Step 1: L-Valine <=> 3-Methyl-2-oxobutanoic acid. Reaction R01214 (ACH46_12755), as in step 5 of module M00019.
Step 2: 3-Methyl-2-oxobutanoic acid <=> 2-Dehydropantoate. 5,10-Methylenetetrahydrofolate + 3-Methyl-2-oxobutanoic acid + H2O <=> Tetrahydrofolate + 2-Dehydropantoate (R01226, EC 2.1.2.11). Catalysed by 3-methyl-2-oxobutanoate hydroxymethyltransferase: ACH46_12870.
Step 3: 2-Dehydropantoate <=> (R)-Pantoate. Reaction R02472.
Step 4: New starting compound: L-Aspartate <=> beta-Alanine. L-Aspartate <=> beta-Alanine + CO2 (R00489, EC 4.1.1.11, 4.1.1.15). Catalysed by aspartate 1-decarboxylase: ACH46_15770, ACH46_17730; glutamate decarboxylase: ACH46_02280.
Step 5: (R)-Pantoate + beta-Alanine <=> Pantothenate. ATP + (R)-Pantoate + beta-Alanine <=> AMP + Diphosphate + Pantothenate (R02473, EC 6.3.2.1). Catalysed by pantoate--beta-alanine ligase: ACH46_17735.

C10-C20 isoprenoid biosynthesis, bacteria (module M00364, partly present)
Step 1: Dimethylallyl diphosphate + Isopentenyl diphosphate <=> Geranyl diphosphate. Dimethylallyl diphosphate + Isopentenyl diphosphate <=> Diphosphate + Geranyl diphosphate (R01658, EC 2.5.1.1). Catalysed by geranylgeranyl diphosphate synthase, type I: ACH46_12560.
Step 2: Geranyl diphosphate + Isopentenyl diphosphate <=> trans,trans-Farnesyl diphosphate. Geranyl diphosphate + Isopentenyl diphosphate <=> Diphosphate + trans,trans-Farnesyl diphosphate (R02003, EC 2.5.1.10). Catalysed by geranylgeranyl diphosphate synthase, type I: ACH46_12560.
Step 3: trans,trans-Farnesyl diphosphate + Isopentenyl diphosphate <=> Geranylgeranyl diphosphate. trans,trans-Farnesyl diphosphate + Isopentenyl diphosphate <=> Diphosphate + Geranylgeranyl diphosphate (R02061, EC 2.5.1.29). Catalysed by geranylgeranyl diphosphate synthase, type I: ACH46_12560.

Catechol ortho-cleavage, catechol => 3-oxoadipate (module M00568, partly present)
Step 1: Catechol <=> cis,cis-Muconate. Catechol + Oxygen <=> cis,cis-Muconate (R00817, EC 1.13.11.1). Catalysed by catechol 1,2-dioxygenase: ACH46_01640.
Step 2: cis,cis-Muconate <=> (S)-5-Oxo-2,5-dihydrofuran-2-acetate. Reaction R06989.
Step 3: (S)-5-Oxo-2,5-dihydrofuran-2-acetate <=> 2-Oxo-2,3-dihydrofuran-5-acetate (R06990, EC 5.3.3.4). Catalysed by muconolactone D-isomerase: ACH46_01650.
Step 4: 2-Oxo-2,3-dihydrofuran-5-acetate <=> 3-Oxoadipate. 2-Oxo-2,3-dihydrofuran-5-acetate + H2O <=> 3-Oxoadipate (R02991, EC 3.1.1.24). Catalysed by 3-oxoadipate enol-lactonase: ACH46_01570, ACH46_19965.

Ornithine-ammonia cycle (module M00978, partly present)
Step 1: Ammonia <=> L-Glutamine. ATP + L-Glutamate + Ammonia <=> ADP + Orthophosphate + L-Glutamine (R00253, EC 6.3.1.2). Catalysed by glutamine synthetase: ACH46_12835, ACH46_12865.
Step 2: L-Glutamine <=> Carbamoyl phosphate. Reaction R00575 (carB, ACH46_09850), as in step 1 of module M00051.
Step 3: Carbamoyl phosphate <=> L-Citrulline. Reaction R01398.
Step 4: L-Citrulline <=> N-(L-Arginino)succinate. ATP + L-Citrulline + L-Aspartate <=> AMP + Diphosphate + N-(L-Arginino)succinate (R01954, EC 6.3.4.5). Catalysed by argininosuccinate synthase: ACH46_20360.
Step 5: N-(L-Arginino)succinate <=> L-Arginine. Reaction R01086.
Step 6: L-Arginine <=> CO2 + Ammonia. Reaction R13308.

Galactofuranan biosynthesis, decaprenyl phosphate + UDP-GlcNAc (+ dTDP-Rha/UDP-Galf) => GL-5 (module M00888, partly present)
Step 1: Decaprenol phosphate + UDP-N-acetyl-D-glucosamine <=> GlcNAc-pyrophosphoryldecaprenol. UDP-N-acetyl-D-glucosamine + Decaprenol phosphate <=> UMP + GlcNAc-pyrophosphoryldecaprenol (R12075, EC 2.7.8.35). Catalysed by UDP-GlcNAc:undecaprenyl-phosphate/decaprenyl-phosphate GlcNAc-1-phosphate transferase: ACH46_07205.
Step 2: GlcNAc-pyrophosphoryldecaprenol + dTDP-L-rhamnose <=> Rhamnosyl-N-acetyl-glucosaminyl-decaprenyl diphosphate. dTDP-L-rhamnose + GlcNAc-pyrophosphoryldecaprenol <=> dTDP + Rhamnosyl-N-acetyl-glucosaminyl-decaprenyl diphosphate (R12077, EC 2.4.1.289). Catalysed by N-acetylglucosaminyl-diphospho-decaprenol L-rhamnosyltransferase: ACH46_06895.
Step 3: Rhamnosyl-N-acetyl-glucosaminyl-decaprenyl diphosphate + UDP-alpha-D-galactofuranose <=> Glycolipid 3. Reaction R12078.
Step 4: Glycolipid 3 <=> Glycolipid 4. Reaction R12079.
Step 5: Glycolipid 4 <=> Glycolipid 5. UDP-alpha-D-galactofuranose + Glycolipid 4 <=> UDP + Glycolipid 5 (R12080, EC 2.4.1.288). Catalysed by galactofuranosylgalactofuranosylrhamnosyl-N-acetylglucosaminyl-diphospho-decaprenol beta-1,5/1,6-galactofuranosyltransferase: ACH46_01135.

Guanine ribonucleotide biosynthesis, IMP => GDP,GTP (module M00050, partly present)
Step 1: IMP <=> Xanthosine 5'-phosphate. Reaction R01130.
Step 2: Xanthosine 5'-phosphate <=> GMP. Reaction R01230 or R01231.
Step 3: GMP <=> GDP. ATP + GMP <=> ADP + GDP (R00332, EC 2.7.4.8). Catalysed by guanylate kinase: ACH46_09875.
Step 4: GDP <=> GTP. ATP + GDP <=> ADP + GTP (R00330, EC 2.7.4.6). Catalysed by nucleoside-diphosphate kinase: ACH46_08265.

Acylglycerol degradation (module M00098, partly present)
Step 1: Triacylglycerol <=> 1,2-Diacyl-sn-glycerol. Triacylglycerol + H2O <=> 1,2-Diacyl-sn-glycerol + Fatty acid (R02250, EC 3.1.1.3). Catalysed by triacylglycerol lipase: ACH46_02050.
Step 2: 1,2-Diacyl-sn-glycerol <=> 1-Acylglycerol. 1,2-Diacyl-sn-glycerol + H2O <=> 1-Acylglycerol + Fatty acid (R02687, EC 3.1.1.3). Catalysed by triacylglycerol lipase: ACH46_02050.
Step 3: 1-Acylglycerol <=> Glycerol. Reaction R01351.

Zeaxanthin biosynthesis, lycopene => beta-carotene => zeaxanthin (module M01045, partly present)
Step 1: Lycopene <=> gamma-Carotene (R05341, EC 5.5.1.19). Catalysed by lycopene beta-cyclase: ACH46_10205.
Step 2: gamma-Carotene <=> beta-Carotene (R03824, EC 5.5.1.19). Catalysed by lycopene beta-cyclase: ACH46_10205.
Step 3: beta-Carotene => beta-Cryptoxanthin. Reaction R07558.
Step 4: beta-Cryptoxanthin => Zeaxanthin. Reaction R07559.

Further reactions
3-Hydroxypropionyl-CoA <=> Propenoyl-CoA. 3-Hydroxypropionyl-CoA <=> Propenoyl-CoA + H2O (R03045, EC 4.2.1.17). Catalysed by enoyl-CoA hydratase: ACH46_05605, ACH46_16710; 3-hydroxyacyl-CoA dehydrogenase / enoyl-CoA hydratase / 3-hydroxybutyryl-CoA epimerase: ACH46_19615.
Propenoyl-CoA <=> Propanoyl-CoA. Propanoyl-CoA + NADP+ <=> Propenoyl-CoA + NADPH + H+ (R00919, EC 1.3.1.-). Catalysed by acrylyl-CoA reductase (NADPH): ACH46_03970.
Long-chain (3R)-3-hydroxyacyl-[acyl-carrier protein] => Long-chain trans-2-enoyl-[acyl-carrier protein]. Long-chain (3R)-3-hydroxyacyl-[acyl-carrier protein] <=> Long-chain trans-2-enoyl-[acyl-carrier protein] + H2O (R13260, EC 4.2.1.-). Catalysed by meromycolic acid (3R)-3-hydroxyacyl-[acyl-carrier protein] dehydratase HadAB: ACH46_16615.
Very-long-chain (3R)-3-hydroxyacyl-[acyl-carrier protein] => Very-long-chain trans-2-enoyl-[acyl-carrier protein]. Very-long-chain (3R)-3-hydroxyacyl-[acyl-carrier protein] <=> Very-long-chain trans-2-enoyl-[acyl-carrier protein] + H2O (R13264, EC 4.2.1.-). Catalysed by meromycolic acid (3R)-3-hydroxyacyl-[acyl-carrier protein] dehydratase HadAB: ACH46_16615.
Ultra-long-chain mono-unsaturated (3R)-3-hydroxyacyl-[acyl-carrier protein] <=> Ultra-long-chain mono-unsaturated trans-2-enoyl-[acyl-carrier protein]. Ultra-long-chain mono-unsaturated (3R)-3-hydroxyacyl-[acyl-carrier protein] <=> Ultra-long-chain mono-unsaturated trans-2-enoyl-[acyl-carrier protein] + H2O (R13268, EC 4.2.1.-). Catalysed by meromycolic acid (3R)-3-hydroxyacyl-[acyl-carrier protein] dehydratase HadAB: ACH46_16615.
OPC8-CoA <=> trans-2-Enoyl-OPC8-CoA. OPC8-CoA + FAD <=> trans-2-Enoyl-OPC8-CoA + FADH2 (R07888, EC 1.3.3.6). Catalysed by acyl-CoA oxidase: ACH46_09660.
3-Oxo-OPC8-CoA <=> OPC6-CoA. OPC6-CoA + Acetyl-CoA <=> CoA + 3-Oxo-OPC8-CoA (R07891, EC 2.3.1.16). Catalysed by acetyl-CoA acyltransferase: ACH46_17495, ACH46_17635, ACH46_00310, ACH46_08050, ACH46_19355, ACH46_19835.
OPC6-CoA <=> trans-2-Enoyl-OPC6-CoA. OPC6-CoA + FAD <=> trans-2-Enoyl-OPC6-CoA + FADH2 (R07892, EC 1.3.3.6). Catalysed by acyl-CoA oxidase: ACH46_09660.
3-Oxo-OPC6-CoA <=> OPC4-CoA. OPC4-CoA + Acetyl-CoA <=> CoA + 3-Oxo-OPC6-CoA (R07895, EC 2.3.1.16). Catalysed by acetyl-CoA acyltransferase: ACH46_17495, ACH46_17635, ACH46_00310, ACH46_08050, ACH46_19355, ACH46_19835.
OPC4-CoA <=> trans-2-Enoyl-OPC4-CoA. OPC4-CoA + FAD <=> trans-2-Enoyl-OPC4-CoA + FADH2 (R07896, EC 1.3.3.6). Catalysed by acyl-CoA oxidase: ACH46_09660.
3-Oxo-OPC4-CoA <=> (+)-7-Isojasmonic acid CoA. (+)-7-Isojasmonic acid CoA + Acetyl-CoA <=> CoA + 3-Oxo-OPC4-CoA (R07899, EC 2.3.1.16). Catalysed by acetyl-CoA acyltransferase: ACH46_17495, ACH46_17635, ACH46_00310, ACH46_08050, ACH46_19355, ACH46_19835.
Phosphoenolpyruvate <=> Oxaloacetate. Orthophosphate + Oxaloacetate <=> H2O + Phosphoenolpyruvate + CO2 (R00345, EC 4.1.1.31). Catalysed by phosphoenolpyruvate carboxylase: ACH46_10045.
Pyruvate <=> Oxaloacetate. ATP + Pyruvate + HCO3- <=> ADP + Orthophosphate + Oxaloacetate (R00344, EC 6.4.1.1). Catalysed by pyruvate carboxylase: ACH46_06735, ACH46_12025.
(2S)-Ethylmalonyl-CoA <=> (2R)-Ethylmalonyl-CoA (R09979, EC 5.1.99.1). Catalysed by methylmalonyl-CoA/ethylmalonyl-CoA epimerase: ACH46_07340.
2-Oxoglutarate <=> L-Glutamate. L-Glutamate + NADP+ + H2O <=> 2-Oxoglutarate + Ammonia + NADPH + H+ (R00248, EC 1.4.1.13, 1.4.1.3). Catalysed by glutamate dehydrogenase (NAD(P)+): ACH46_18345; glutamate synthase (NADPH) large chain: ACH46_00875; glutamate synthase (NADPH) small chain: gltD (ACH46_00880).
D-Ribose 5-phosphate <=> D-Ribulose 5-phosphate (R01056, EC 5.3.1.6). Catalysed by ribose 5-phosphate isomerase B: ACH46_08140.
5'-Methylthioadenosine <=> 5-Methylthio-D-ribose. 5'-Methylthioadenosine + H2O <=> Adenine + 5-Methylthio-D-ribose (R01401, EC 3.2.2.9). Catalysed by adenosylhomocysteine nucleosidase: ACH46_14480.
Cobalt-precorrin 8 <=> Cobyrinate (R05814, EC 5.4.99.60). Catalysed by precorrin-8X/cobalt-precorrin-8 methylmutase: cobH (ACH46_17890).
5'-Phosphoribosylglycinamide <=> 5'-Phosphoribosyl-N-formylglycinamide. 10-Formyltetrahydrofolate + 5'-Phosphoribosylglycinamide <=> Tetrahydrofolate + 5'-Phosphoribosyl-N-formylglycinamide (R04325, EC 2.1.2.2). Catalysed by phosphoribosylglycinamide formyltransferase 1: ACH46_04185.
5'-Phosphoribosyl-N-formylglycinamide <=> 2-(Formamido)-N1-(5'-phosphoribosyl)acetamidine. ATP + 5'-Phosphoribosyl-N-formylglycinamide + L-Glutamine + H2O <=> ADP + Orthophosphate + 2-(Formamido)-N1-(5'-phosphoribosyl)acetamidine + L-Glutamate (R04463, EC 6.3.5.3). Catalysed by phosphoribosylformylglycinamidine synthase subunit PurS: ACH46_02945.
1-(5-Phospho-D-ribosyl)-5-amino-4-imidazolecarboxylate <=> 1-(5'-Phosphoribosyl)-5-amino-4-(N-succinocarboxamide)-imidazole. ATP + 1-(5-Phospho-D-ribosyl)-5-amino-4-imidazolecarboxylate + L-Aspartate <=> ADP + Orthophosphate + 1-(5'-Phosphoribosyl)-5-amino-4-(N-succinocarboxamide)-imidazole (R04591, EC 6.3.2.6). Catalysed by phosphoribosylaminoimidazole-succinocarboxamide synthase: ACH46_02890.
1-(5'-Phosphoribosyl)-5-amino-4-imidazolecarboxamide <=> 1-(5'-Phosphoribosyl)-5-formamido-4-imidazolecarboxamide. 10-Formyltetrahydrofolate + 1-(5'-Phosphoribosyl)-5-amino-4-imidazolecarboxamide <=> Tetrahydrofolate + 1-(5'-Phosphoribosyl)-5-formamido-4-imidazolecarboxamide (R04560, EC 2.1.2.3). Catalysed by phosphoribosylaminoimidazolecarboxamide formyltransferase / IMP cyclohydrolase: purH (ACH46_04190).
1-(5'-Phosphoribosyl)-5-formamido-4-imidazolecarboxamide <=> IMP. IMP + H2O <=> 1-(5'-Phosphoribosyl)-5-formamido-4-imidazolecarboxamide (R01127, EC 3.5.4.10). Catalysed by phosphoribosylaminoimidazolecarboxamide formyltransferase / IMP cyclohydrolase: purH.
15-cis-Phytoene <=> all-trans-Phytofluene. 15-cis-Phytoene + Acceptor <=> all-trans-Phytofluene + Reduced acceptor (R09692, EC 1.3.99.28, 1.3.99.29, 1.3.99.31). Catalysed by phytoene desaturase: ACH46_12565.
all-trans-Phytofluene <=> all-trans-zeta-Carotene. all-trans-Phytofluene + Acceptor <=> all-trans-zeta-Carotene + Reduced acceptor (R04787, EC 1.3.99.28, 1.3.99.29, 1.3.99.31). Catalysed by phytoene desaturase: ACH46_12565.
all-trans-zeta-Carotene <=> all-trans-Neurosporene. all-trans-zeta-Carotene + Reduced acceptor + Oxygen <=> all-trans-Neurosporene + 2 H2O + Acceptor (R04798, EC 1.3.99.26, 1.3.99.28, 1.3.99.31). Catalysed by phytoene desaturase: ACH46_12565.
all-trans-Neurosporene <=> Lycopene. all-trans-Neurosporene + Reduced acceptor + Oxygen <=> Lycopene + Acceptor + 2 H2O (R04800, EC 1.3.99.26, 1.3.99.31). Catalysed by phytoene desaturase: ACH46_12565.
Phosphoenolpyruvate <=> Pyruvate. ATP + Pyruvate <=> ADP + Phosphoenolpyruvate (R00200, EC 2.7.1.40). Catalysed by pyruvate kinase: ACH46_12130.
Dolichyl phosphate D-mannose + [Protein]-L-serine <=> (Man)1 (Ser/Thr)1. Dolichyl phosphate D-mannose + [Protein]-L-serine <=> Dolichyl phosphate + G13027 (R07620, EC 2.4.1.109). Catalysed by dolichyl-phosphate-mannose-protein mannosyltransferase: ACH46_04525.
L-Lysine <=> 5-Aminopentanamide. L-Lysine + Oxygen <=> 5-Aminopentanamide + CO2 + H2O (R00449, EC 1.13.12.2). Catalysed by lysine 2-monooxygenase: ACH46_10800.
5-Oxopentanoate <=> Glutarate. 5-Oxopentanoate + NAD+ + H2O <=> Glutarate + NADH + H+ (R02401, EC 1.2.1.20). Catalysed by succinate-semialdehyde dehydrogenase / glutarate-semialdehyde dehydrogenase: ACH46_00915, ACH46_07325, ACH46_18320.
Glutaryl-CoA <=> Crotonoyl-CoA. Glutaryl-CoA + Electron-transferring flavoprotein <=> Crotonoyl-CoA + Reduced electron-transferring flavoprotein + CO2 (R02488, EC 1.3.8.6). Catalysed by glutaryl-CoA dehydrogenase: ACH46_01390.
(1R,6R)-6-Hydroxy-2-succinylcyclohexa-2,4-diene-1-carboxylate <=> 2-Succinylbenzoate. 2-Succinylbenzoate + H2O <=> (1R,6R)-6-Hydroxy-2-succinylcyclohexa-2,4-diene-1-carboxylate (R04031, EC 4.2.1.113). Catalysed by o-succinylbenzoate synthase: ACH46_16055.
2-Succinylbenzoate <=> 2-Succinylbenzoyl-CoA. ATP + 2-Succinylbenzoate + CoA <=> AMP + Diphosphate + 2-Succinylbenzoyl-CoA (R04030, EC 6.2.1.26). Catalysed by o-succinylbenzoate---CoA ligase: ACH46_16920.
1,4-Dihydroxy-2-naphthoyl-CoA <=> 1,4-Dihydroxy-2-naphthoate. 1,4-Dihydroxy-2-naphthoyl-CoA + H2O <=> 1,4-Dihydroxy-2-naphthoate + CoA (R07262, EC 3.1.2.28). Catalysed by 1,4-dihydroxy-2-naphthoyl-CoA hydrolase: ACH46_01405.
Precorrin 8X <=> Hydrogenobyrinate (R05177, EC 5.4.99.61). Catalysed by precorrin-8X/cobalt-precorrin-8 methylmutase: cobH.
Hydrogenobyrinate a,c diamide <=> Cob(II)yrinate a,c diamide. Hydrogenobyrinate a,c diamide + Cobalt ion + ATP + H2O <=> Cob(II)yrinate a,c diamide + Orthophosphate + ADP + H+ (R05227, EC 6.6.1.2). Catalysed by cobaltochelatase CobN: cobN (ACH46_17980).
Glycine <=> L-Serine. 5,10-Methylenetetrahydrofolate + Glycine + H2O <=> Tetrahydrofolate + L-Serine (R00945, EC 2.1.2.1). Catalysed by glycine hydroxymethyltransferase: ACH46_05355, ACH46_07200.
D-Glycerate <=> 2-Phospho-D-glycerate. D-Glycerate + ATP <=> 2-Phospho-D-glycerate + ADP (R08572, EC 2.7.1.165). Catalysed by glycerate 2-kinase: ACH46_12735.
beta-D-Glucose 6-phosphate <=> D-Glucono-1,5-lactone 6-phosphate. beta-D-Glucose 6-phosphate + NADP+ <=> D-Glucono-1,5-lactone 6-phosphate + NADPH + H+ (R02736, EC 1.1.1.363, 1.1.1.49). Catalysed by glucose-6-phosphate 1-dehydrogenase: ACH46_10080.
beta-D-Glucose 6-phosphate <=> D-Glucono-1,5-lactone 6-phosphate. beta-D-Glucose 6-phosphate + NAD+ <=> D-Glucono-1,5-lactone 6-phosphate + NADH + H+ (R10907, EC 1.1.1.363). Catalysed by glucose-6-phosphate 1-dehydrogenase: ACH46_10080.
2-Phosphoglycolate <=> Glycolate. 2-Phosphoglycolate + H2O <=> Glycolate + Orthophosphate (R01334, EC 3.1.3.18). Catalysed by phosphoglycolate phosphatase: ACH46_12925.
Glycolate + Oxygen <=> Glyoxylate + Hydrogen peroxide (R00475, EC 1.1.3.15). Catalysed by glycolate dehydrogenase FAD-linked subunit: ACH46_13200, ACH46_18125.
3-Ketoglutaryl-[acp] methyl ester <=> 3-Hydroxyglutaryl-[acp] methyl ester. 3-Ketoglutaryl-[acp] methyl ester + NADPH + H+ <=> 3-Hydroxyglutaryl-[acp] methyl ester + NADP+ (R10116, EC 1.1.1.100). Catalysed by 3-oxoacyl-[acyl-carrier protein] reductase: ACH46_00650, ACH46_03290, fabG, ACH46_09270, ACH46_11315, ACH46_13335, ACH46_17640, ACH46_20005.
3-Ketopimeloyl-[acp] methyl ester <=> 3-Hydroxypimeloyl-[acp] methyl ester. 3-Ketopimeloyl-[acp] methyl ester + NADPH + H+ <=> 3-Hydroxypimeloyl-[acp] methyl ester + NADP+ (R10120, EC 1.1.1.100). Catalysed by 3-oxoacyl-[acyl-carrier protein] reductase: ACH46_00650, ACH46_03290, fabG, ACH46_09270, ACH46_11315, ACH46_13335, ACH46_17640, ACH46_20005.
Riboflavin <=> FMN. ATP + Riboflavin <=> ADP + FMN (R00549, EC 2.7.1.26). Catalysed by riboflavin kinase / FMN adenylyltransferase: ACH46_08795.
FMN <=> FAD. ATP + FMN <=> Diphosphate + FAD (R00161, EC 2.7.7.2). Catalysed by riboflavin kinase / FMN adenylyltransferase: ACH46_08795.
1-Deoxy-D-xylulose 5-phosphate + Iminoglycine + Thiocarboxy-[sulfur-carrier protein] <=> 2-[(2R,5Z)-2-Carboxy-4-methylthiazol-5(2H)-ylidene]ethyl phosphate. 1-Deoxy-D-xylulose 5-phosphate + Iminoglycine + Thiocarboxy-[sulfur-carrier protein] <=> 2-[(2R,5Z)-2-Carboxy-4-methylthiazol-5(2H)-ylidene]ethyl phosphate + Sulfur-carrier protein + 2 H2O (R10247, EC 2.8.1.10). Catalysed by thiazole synthase: thiG (ACH46_18945).
Demethylmenaquinol <=> Menaquinol. Demethylmenaquinol + S-Adenosyl-L-methionine <=> Menaquinol + S-Adenosyl-L-homocysteine (R09736, EC 2.1.1.163). Catalysed by demethylmenaquinone methyltransferase / 2-methoxy-6-polyprenyl-1,4-benzoquinol methylase: ACH46_16670.
2-Methoxy-6-all-trans-polyprenyl-1,4-benzoquinol <=> 5-Methoxy-2-methyl-3-(all-trans-polyprenyl)benzene-1,4-diol. S-Adenosyl-L-methionine + 2-Methoxy-6-all-trans-polyprenyl-1,4-benzoquinol <=> S-Adenosyl-L-homocysteine + 5-Methoxy-2-methyl-3-(all-trans-polyprenyl)benzene-1,4-diol (R09737, EC 2.1.1.201). Catalysed by demethylmenaquinone methyltransferase / 2-methoxy-6-polyprenyl-1,4-benzoquinol methylase: ACH46_16670.
trans-Cinnamate <=> cis-3-(3-Carboxyethenyl)-3,5-cyclohexadiene-1,2-diol. trans-Cinnamate + Oxygen + NADH + H+ <=> cis-3-(3-Carboxyethenyl)-3,5-cyclohexadiene-1,2-diol + NAD+ (R06783, EC 1.14.12.19). Catalysed by 3-phenylpropionate/trans-cinnamate dioxygenase ferredoxin reductase component: ACH46_18920, ACH46_19575.
2-(1,2-Epoxy-1,2-dihydrophenyl)acetyl-CoA <=> 2-Oxepin-2(3H)-ylideneacetyl-CoA (R09837, EC 5.3.3.18). Catalysed by 2-(1,2-epoxy-1,2-dihydrophenyl)acetyl-CoA isomerase: ACH46_14005.
3-Oxo-5,6-dehydrosuberyl-CoA <=> 5-Carboxy-2-pentenoyl-CoA. 3-Oxo-5,6-dehydrosuberyl-CoA + CoA <=> 5-Carboxy-2-pentenoyl-CoA + Acetyl-CoA (R09839, EC 2.3.1.223). Catalysed by 2-(1,2-epoxy-1,2-dihydrophenyl)acetyl-CoA isomerase: ACH46_14005.
5-Carboxy-2-pentenoyl-CoA <=> (3S)-3-Hydroxyadipyl-CoA. 5-Carboxy-2-pentenoyl-CoA + H2O <=> (3S)-3-Hydroxyadipyl-CoA (R06942, EC 4.2.1.17). Catalysed by enoyl-CoA hydratase: ACH46_05605, ACH46_16710; 3-hydroxyacyl-CoA dehydrogenase / enoyl-CoA hydratase / 3-hydroxybutyryl-CoA epimerase: ACH46_19615.
(3S)-3-Hydroxyadipyl-CoA <=> 3-Oxoadipyl-CoA. (3S)-3-Hydroxyadipyl-CoA + NAD+ <=> 3-Oxoadipyl-CoA + NADH + H+ (R06941, EC 1.1.1.157, 1.1.1.35). Catalysed by 3-hydroxybutyryl-CoA dehydrogenase: ACH46_02625, ACH46_07705, ACH46_13355, ACH46_14685; 3-hydroxyacyl-CoA dehydrogenase / enoyl-CoA hydratase / 3-hydroxybutyryl-CoA epimerase: ACH46_19615.
3-Oxoadipyl-CoA <=> Succinyl-CoA. Succinyl-CoA + Acetyl-CoA <=> CoA + 3-Oxoadipyl-CoA (R00829, EC 2.3.1.16). Catalysed by acetyl-CoA acyltransferase: ACH46_17495, ACH46_17635, ACH46_00310, ACH46_08050, ACH46_19355, ACH46_19835.
Quinolinate <=> Nicotinate D-ribonucleotide. Nicotinate D-ribonucleotide + Diphosphate + CO2 <=> Quinolinate + 5-Phospho-alpha-D-ribose 1-diphosphate (R03348, EC 2.4.2.19). Catalysed by nicotinate-nucleotide pyrophosphorylase (carboxylating): ACH46_12275.
Deamino-NAD+ <=> NAD+. ATP + Deamino-NAD+ + L-Glutamine + H2O <=> AMP + Diphosphate + NAD+ + L-Glutamate (R00257, EC 6.3.5.1). Catalysed by NAD+ synthase (glutamine-hydrolysing): nadE (ACH46_03720).
D-Mannose 1-phosphate <=> GDP-mannose. GTP + D-Mannose 1-phosphate <=> Diphosphate + GDP-mannose (R00885, EC 2.7.7.13). Catalysed by mannose-1-phosphate guanylyltransferase: ACH46_06900.
Pyruvate <=> L-Alanine. L-Alanine + 2-Oxoglutarate <=> Pyruvate + L-Glutamate (R00258, EC 2.6.1.2). Catalysed by alanine-synthesizing transaminase: ACH46_05805, ACH46_18755.
(6Z,9Z,12Z,15Z,18Z,21Z)-Tetracosahexaenoyl-CoA => (2E,6Z,9Z,12Z,15Z,18Z,21Z)-Tetracosaheptaenoyl-CoA. (6Z,9Z,12Z,15Z,18Z,21Z)-Tetracosahexaenoyl-CoA + Oxygen <=> (2E,6Z,9Z,12Z,15Z,18Z,21Z)-Tetracosaheptaenoyl-CoA + Hydrogen peroxide (R07934, EC 1.3.3.6). Catalysed by acyl-CoA oxidase: ACH46_09660.
(6Z,9Z,12Z,15Z,18Z)-Tetracosapentaenoyl-CoA => (2E,6Z,9Z,12Z,15Z,18Z)-Tetracosahexaenoyl-CoA. (6Z,9Z,12Z,15Z,18Z)-Tetracosapentaenoyl-CoA + Oxygen <=> (2E,6Z,9Z,12Z,15Z,18Z)-Tetracosahexaenoyl-CoA + Hydrogen peroxide (R07950, EC 1.3.3.6). Catalysed by acyl-CoA oxidase: ACH46_09660.
N-Acetyl-L-glutamate 5-semialdehyde <=> N-Acetylornithine. N-Acetylornithine + 2-Oxoglutarate <=> N-Acetyl-L-glutamate 5-semialdehyde + L-Glutamate (R02283, EC 2.6.1.11). Catalysed by acetylornithine/N-succinyldiaminopimelate aminotransferase: ACH46_11815.
Indoleglycerol phosphate <=> Indole. Indoleglycerol phosphate <=> Indole + D-Glyceraldehyde 3-phosphate (R02340, EC 4.2.1.20). Catalysed by tryptophan synthase beta chain: ACH46_20380.
D-4'-Phosphopantothenate <=> (R)-4'-Phosphopantothenoyl-L-cysteine. CTP + D-4'-Phosphopantothenate + L-Cysteine <=> CMP + Diphosphate + (R)-4'-Phosphopantothenoyl-L-cysteine (R04231, EC 6.3.2.5). Catalysed by phosphopantothenoylcysteine decarboxylase / phosphopantothenate---cysteine ligase: ACH46_09885.
(R)-4'-Phosphopantothenoyl-L-cysteine <=> Pantetheine 4'-phosphate. (R)-4'-Phosphopantothenoyl-L-cysteine <=> Pantetheine 4'-phosphate + CO2 (R03269, EC 4.1.1.36). Catalysed by phosphopantothenoylcysteine decarboxylase / phosphopantothenate---cysteine ligase: ACH46_09885.
L-2-Amino-6-oxoheptanedioate <=> meso-2,6-Diaminoheptanedioate. meso-2,6-Diaminoheptanedioate + NADP+ + H2O <=> L-2-Amino-6-oxoheptanedioate + Ammonia + NADPH + H+ (R02755, EC 1.4.1.16). Catalysed by diaminopimelate dehydrogenase: ACH46_00380.
Phosphoenolpyruvate + D-Erythrose 4-phosphate <=> 2-Dehydro-3-deoxy-D-arabino-heptonate 7-phosphate. Phosphoenolpyruvate + D-Erythrose 4-phosphate + H2O <=> 2-Dehydro-3-deoxy-D-arabino-heptonate 7-phosphate + Orthophosphate (R01826, EC 2.5.1.54). Catalysed by 3-deoxy-7-phosphoheptulonate synthase: ACH46_12590.
3-Dehydroquinate <=> 3-Dehydroshikimate. 3-Dehydroquinate <=> 3-Dehydroshikimate + H2O (R03084, EC 4.2.1.10). Catalysed by 3-dehydroquinate dehydratase II: ACH46_01245.
Acetate <=> Acetyl-CoA. ATP + Acetate + CoA <=> AMP + Diphosphate + Acetyl-CoA (R00235, EC 6.2.1.1). Catalysed by acetyl-CoA synthetase: ACH46_02035, ACH46_04615, ACH46_04815, ACH46_17655, ACH46_18990.
Thiamin monophosphate <=> Thiamine. Thiamin monophosphate + H2O <=> Thiamine + Orthophosphate (R02135, EC 3.1.3.1). Catalysed by alkaline phosphatase: ACH46_02485.
2-trans,6-trans-Farnesal <=> Farnesoic acid. 2-trans,6-trans-Farnesal + NAD+ + H2O <=> Farnesoic acid + NADH + H+ (R08146, EC 1.2.1.3). Catalysed by aldehyde dehydrogenase (NAD+): ACH46_00305, ACH46_00390, ACH46_16335, ACH46_17310.
